Metabolic pathways - Paraurantiacibacter namhicola (part 2 of 7)
KEGG pathway anh01100
Organism: Paraurantiacibacter namhicola (Prokaryotes > Bacteria > Alphaproteobacteria > Paraurantiacibacter)
Derived from the reference map by orthology, which does not show that the pathway is active here.

[Lysine biosynthesis, succinyl-DAP pathway, aspartate => lysine (module M00016, complete in this genome)]
(7) N-Succinyl-LL-2,6-diaminoheptanedioate <=> LL-2,6-Diaminoheptanedioate. N-Succinyl-LL-2,6-diaminoheptanedioate + H2O <=> Succinate + LL-2,6-Diaminoheptanedioate (R02734, EC 3.5.1.18). Catalysed by succinyl-diaminopimelate desuccinylase: dapE (A6F65_00013).
(8) LL-2,6-Diaminoheptanedioate <=> meso-2,6-Diaminoheptanedioate (R02735, EC 5.1.1.7). Catalysed by diaminopimelate epimerase: dapF (A6F65_01952).
(9) meso-2,6-Diaminoheptanedioate <=> L-Lysine. meso-2,6-Diaminoheptanedioate <=> L-Lysine + CO2 (R00451, EC 4.1.1.20). Catalysed by diaminopimelate decarboxylase: lysA (A6F65_01090), btrK (A6F65_01846).

[Deoxyribonucleotide biosynthesis, ADP/GDP/CDP/UDP => dATP/dGTP/dCTP/dUTP (module M00053, complete in this genome)]
(1) ADP <=> dADP. dADP + Thioredoxin disulfide + H2O <=> Thioredoxin + ADP (R02017, EC 1.17.4.1). Catalysed by ribonucleoside-diphosphate reductase alpha chain: nrdZ (A6F65_00676); ribonucleoside-diphosphate reductase beta chain: nrdB (A6F65_00684).
(2) dADP <=> dATP. ATP + dADP <=> ADP + dATP (R01137, EC 2.7.4.6). Catalysed by nucleoside-diphosphate kinase: ndk (A6F65_02098).
(3) New starting compound: GDP <=> dGDP. dGDP + Thioredoxin disulfide + H2O <=> GDP + Thioredoxin (R02019, EC 1.17.4.1). Catalysed by ribonucleoside-diphosphate reductase alpha chain: nrdZ; ribonucleoside-diphosphate reductase beta chain: nrdB.
(4) dGDP <=> dGTP. ATP + dGDP <=> ADP + dGTP (R01857, EC 2.7.4.6). Catalysed by nucleoside-diphosphate kinase: ndk.
(5) New starting compound: CDP <=> dCDP. dCDP + Thioredoxin disulfide + H2O <=> Thioredoxin + CDP (R02024, EC 1.17.4.1). Catalysed by ribonucleoside-diphosphate reductase alpha chain: nrdZ; ribonucleoside-diphosphate reductase beta chain: nrdB.
(6) dCDP <=> dCTP. ATP + dCDP <=> ADP + dCTP (R02326, EC 2.7.4.6). Catalysed by nucleoside-diphosphate kinase: ndk.
(7) New starting compound: UDP <=> dUDP. dUDP + Thioredoxin disulfide + H2O <=> Thioredoxin + UDP (R02018, EC 1.17.4.1). Catalysed by ribonucleoside-diphosphate reductase alpha chain: nrdZ; ribonucleoside-diphosphate reductase beta chain: nrdB.
(8) dUDP <=> dUTP. ATP + dUDP <=> ADP + dUTP (R02331, EC 2.7.4.6). Catalysed by nucleoside-diphosphate kinase: ndk.

[Gluconeogenesis, oxaloacetate => fructose-6P (module M00003, complete in this genome)]
(1) Oxaloacetate <=> Phosphoenolpyruvate. ATP + Oxaloacetate <=> ADP + Phosphoenolpyruvate + CO2 (R00341, EC 4.1.1.49). Catalysed by phosphoenolpyruvate carboxykinase (ATP): pckA (A6F65_01174).
(2) Phosphoenolpyruvate <=> 2-Phospho-D-glycerate. 2-Phospho-D-glycerate <=> Phosphoenolpyruvate + H2O (R00658, EC 4.2.1.11). Catalysed by enolase 1/2/3: eno (A6F65_01633).
(3) 2-Phospho-D-glycerate <=> 3-Phospho-D-glycerate (R01518, EC 5.4.2.11). Catalysed by 2,3-bisphosphoglycerate-dependent phosphoglycerate mutase: gpmA (A6F65_00341).
(4) 3-Phospho-D-glycerate <=> 3-Phospho-D-glyceroyl phosphate. ATP + 3-Phospho-D-glycerate <=> ADP + 3-Phospho-D-glyceroyl phosphate (R01512, EC 2.7.2.3). Catalysed by phosphoglycerate kinase: pgk (A6F65_01549).
(5) 3-Phospho-D-glyceroyl phosphate <=> D-Glyceraldehyde 3-phosphate. D-Glyceraldehyde 3-phosphate + Orthophosphate + NAD+ <=> 3-Phospho-D-glyceroyl phosphate + NADH + H+ (R01061, EC 1.2.1.12). Catalysed by glyceraldehyde 3-phosphate dehydrogenase (phosphorylating): gapA (A6F65_01548).
(6) D-Glyceraldehyde 3-phosphate <=> Glycerone phosphate (R01015, EC 5.3.1.1). Catalysed by triosephosphate isomerase (TIM): tpiA (A6F65_01767).
(7) Glycerone phosphate + D-Glyceraldehyde 3-phosphate <=> D-Fructose 1,6-bisphosphate. D-Fructose 1,6-bisphosphate <=> Glycerone phosphate + D-Glyceraldehyde 3-phosphate (R01068, EC 4.1.2.13). Catalysed by fructose-bisphosphate aldolase, class I: fda (A6F65_01551).
(8) D-Fructose 1,6-bisphosphate <=> D-Fructose 6-phosphate. D-Fructose 1,6-bisphosphate + H2O <=> D-Fructose 6-phosphate + Orthophosphate (R00762, EC 3.1.3.11). Catalysed by fructose-1,6-bisphosphatase II / sedoheptulose-1,7-bisphosphatase: glpX (A6F65_00302).

[Shikimate pathway, phosphoenolpyruvate + erythrose-4P => chorismate (module M00022, complete in this genome)]
(1) Phosphoenolpyruvate + D-Erythrose 4-phosphate <=> 2-Dehydro-3-deoxy-D-arabino-heptonate 7-phosphate. Phosphoenolpyruvate + D-Erythrose 4-phosphate + H2O <=> 2-Dehydro-3-deoxy-D-arabino-heptonate 7-phosphate + Orthophosphate (R01826, EC 2.5.1.54). Catalysed by 3-deoxy-7-phosphoheptulonate synthase: aroH (A6F65_01266).
(2) 2-Dehydro-3-deoxy-D-arabino-heptonate 7-phosphate <=> 3-Dehydroquinate. 2-Dehydro-3-deoxy-D-arabino-heptonate 7-phosphate <=> 3-Dehydroquinate + Orthophosphate (R03083, EC 4.2.3.4). Catalysed by 3-dehydroquinate synthase: aroB (A6F65_01907).
(3) 3-Dehydroquinate <=> 3-Dehydroshikimate. 3-Dehydroquinate <=> 3-Dehydroshikimate + H2O (R03084, EC 4.2.1.10). Catalysed by 3-dehydroquinate dehydratase II: yqhS (A6F65_02009).
(4) 3-Dehydroshikimate <=> Shikimate. Shikimate + NADP+ <=> 3-Dehydroshikimate + NADPH + H+ (R02413, EC 1.1.1.25). Catalysed by shikimate dehydrogenase: aroE (A6F65_00433).
(5) Shikimate <=> Shikimate 3-phosphate. ATP + Shikimate <=> ADP + Shikimate 3-phosphate (R02412, EC 2.7.1.71). Catalysed by shikimate kinase: aroK (A6F65_01906).
(6) Shikimate 3-phosphate <=> 5-O-(1-Carboxyvinyl)-3-phosphoshikimate. Phosphoenolpyruvate + Shikimate 3-phosphate <=> Orthophosphate + 5-O-(1-Carboxyvinyl)-3-phosphoshikimate (R03460, EC 2.5.1.19). Catalysed by 3-phosphoshikimate 1-carboxyvinyltransferase: aroA (A6F65_01450).
(7) 5-O-(1-Carboxyvinyl)-3-phosphoshikimate <=> Chorismate. 5-O-(1-Carboxyvinyl)-3-phosphoshikimate <=> Chorismate + Orthophosphate (R01714, EC 4.2.3.5). Catalysed by chorismate synthase: aroC (A6F65_02542).

[UDP-MurNAc biosynthesis, Fru-6P => UDP-MurNAc (module M00995, complete in this genome)]
(1) D-Fructose 6-phosphate <=> D-Glucosamine 6-phosphate. L-Glutamine + D-Fructose 6-phosphate <=> L-Glutamate + D-Glucosamine 6-phosphate (R00768, EC 2.6.1.16). Catalysed by glutamine---fructose-6-phosphate transaminase (isomerizing): nodM (A6F65_02087).
(2) D-Glucosamine 6-phosphate <=> alpha-D-Glucosamine 1-phosphate. alpha-D-Glucosamine 1-phosphate <=> D-Glucosamine 6-phosphate (R02060, EC 5.4.2.10). Catalysed by phosphoglucosamine mutase: glmM (A6F65_02507).
(3) alpha-D-Glucosamine 1-phosphate <=> N-Acetyl-alpha-D-glucosamine 1-phosphate. Acetyl-CoA + alpha-D-Glucosamine 1-phosphate <=> CoA + N-Acetyl-alpha-D-glucosamine 1-phosphate (R05332, EC 2.3.1.157). Catalysed by bifunctional UDP-N-acetylglucosamine pyrophosphorylase / glucosamine-1-phosphate N-acetyltransferase: glmU (A6F65_02089).
(4) N-Acetyl-alpha-D-glucosamine 1-phosphate <=> UDP-N-acetyl-alpha-D-glucosamine. UTP + N-Acetyl-alpha-D-glucosamine 1-phosphate <=> Diphosphate + UDP-N-acetyl-alpha-D-glucosamine (R00416, EC 2.7.7.23). Catalysed by bifunctional UDP-N-acetylglucosamine pyrophosphorylase / glucosamine-1-phosphate N-acetyltransferase: glmU.
(5) UDP-N-acetyl-alpha-D-glucosamine <=> UDP-N-acetyl-3-(1-carboxyvinyl)-D-glucosamine. Phosphoenolpyruvate + UDP-N-acetyl-alpha-D-glucosamine <=> UDP-N-acetyl-3-(1-carboxyvinyl)-D-glucosamine + Orthophosphate (R00660, EC 2.5.1.7). Catalysed by UDP-N-acetylglucosamine 1-carboxyvinyltransferase: murA (A6F65_00563).
(6) UDP-N-acetyl-3-(1-carboxyvinyl)-D-glucosamine <=> UDP-N-acetylmuramate. UDP-N-acetylmuramate + NAD+ <=> UDP-N-acetyl-3-(1-carboxyvinyl)-D-glucosamine + NADH + H+ (R03191, EC 1.3.1.98). Catalysed by UDP-N-acetylmuramate dehydrogenase: murB (A6F65_02259). Alternatively: UDP-N-acetylmuramate + NADP+ <=> UDP-N-acetyl-3-(1-carboxyvinyl)-D-glucosamine + NADPH + H+ (R03192, EC 1.3.1.98). Catalysed by UDP-N-acetylmuramate dehydrogenase: murB.

[Tryptophan biosynthesis, chorismate => tryptophan (module M00023, complete in this genome)]
(1) Chorismate <=> Anthranilate. Chorismate + Ammonia <=> Anthranilate + Pyruvate + H2O (R00985, EC 4.1.3.27). Catalysed by anthranilate synthase component I: trpE (A6F65_01769); anthranilate synthase component II: trpG (A6F65_01773). Alternatively: Chorismate + L-Glutamine <=> Anthranilate + Pyruvate + L-Glutamate (R00986, EC 4.1.3.27). Catalysed by anthranilate synthase component I: trpE; anthranilate synthase component II: trpG.
(2) Anthranilate <=> N-(5-Phospho-D-ribosyl)anthranilate. N-(5-Phospho-D-ribosyl)anthranilate + Diphosphate <=> Anthranilate + 5-Phospho-alpha-D-ribose 1-diphosphate (R01073, EC 2.4.2.18). Catalysed by anthranilate phosphoribosyltransferase: trpD (A6F65_01774).
(3) N-(5-Phospho-D-ribosyl)anthranilate <=> 1-(2-Carboxyphenylamino)-1-deoxy-D-ribulose 5-phosphate (R03509, EC 5.3.1.24). Catalysed by phosphoribosylanthranilate isomerase: trpF (A6F65_01430).
(4) 1-(2-Carboxyphenylamino)-1-deoxy-D-ribulose 5-phosphate <=> Indoleglycerol phosphate. 1-(2-Carboxyphenylamino)-1-deoxy-D-ribulose 5-phosphate <=> Indoleglycerol phosphate + CO2 + H2O (R03508, EC 4.1.1.48). Catalysed by indole-3-glycerol phosphate synthase: trpC (A6F65_01775).
(5) Indoleglycerol phosphate <=> L-Tryptophan. L-Serine + Indoleglycerol phosphate <=> L-Tryptophan + D-Glyceraldehyde 3-phosphate + H2O (R02722, EC 4.2.1.20). Catalysed by tryptophan synthase alpha chain: trpA (A6F65_01427); tryptophan synthase beta chain: trpB (A6F65_01429).

[Ornithine biosynthesis, glutamate => ornithine (module M00028, complete in this genome)]
(1) L-Glutamate <=> N-Acetyl-L-glutamate. Acetyl-CoA + L-Glutamate <=> CoA + N-Acetyl-L-glutamate (R00259, EC 2.3.1.1). Catalysed by glutamate N-acetyltransferase / amino-acid N-acetyltransferase: argJ (A6F65_01880).
(2) N-Acetyl-L-glutamate <=> N-Acetyl-L-glutamate 5-phosphate. ATP + N-Acetyl-L-glutamate <=> ADP + N-Acetyl-L-glutamate 5-phosphate (R02649, EC 2.7.2.8). Catalysed by acetylglutamate kinase: argB (A6F65_00696).
(3) N-Acetyl-L-glutamate 5-phosphate <=> N-Acetyl-L-glutamate 5-semialdehyde. N-Acetyl-L-glutamate 5-semialdehyde + Orthophosphate + NADP+ <=> N-Acetyl-L-glutamate 5-phosphate + NADPH + H+ (R03443, EC 1.2.1.38). Catalysed by N-acetyl-gamma-glutamyl-phosphate reductase: argC (A6F65_02286).
(4) N-Acetyl-L-glutamate 5-semialdehyde <=> N-Acetylornithine. N-Acetylornithine + 2-Oxoglutarate <=> N-Acetyl-L-glutamate 5-semialdehyde + L-Glutamate (R02283, EC 2.6.1.11). Catalysed by acetylornithine/N-succinyldiaminopimelate aminotransferase: argD.
(5) N-Acetylornithine <=> L-Ornithine. N-Acetylornithine + H2O <=> Acetate + L-Ornithine (R00669, EC 3.5.1.16). Catalysed by acetylornithine deacetylase: argE (A6F65_01664). Alternatively: N-Acetylornithine + L-Glutamate <=> L-Ornithine + N-Acetyl-L-glutamate (R02282, EC 2.3.1.35). Catalysed by glutamate N-acetyltransferase / amino-acid N-acetyltransferase: argJ.

[Glyoxylate cycle (module M00012, complete in this genome)]
(1) Acetyl-CoA + Oxaloacetate <=> Citrate. Reaction R00351 (gltA_2), as in step 1 of module M00009.
(2) Citrate <=> cis-Aconitate. Reaction R01325 (acnA), as in step 2 of module M00009.
(3) cis-Aconitate <=> Isocitrate. Reaction R01900 (acnA), as in step 2 of module M00009.
(4) Isocitrate <=> Glyoxylate. Isocitrate <=> Succinate + Glyoxylate (R00479, EC 4.1.3.1). Catalysed by isocitrate/methylisocitrate lyase: A6F65_00322.
(5) Acetyl-CoA + Glyoxylate <=> (S)-Malate. (S)-Malate + CoA <=> Acetyl-CoA + H2O + Glyoxylate (R00472, EC 2.3.3.9). Catalysed by malate synthase: glcB (A6F65_00320).
(6) (S)-Malate <=> Oxaloacetate. Reaction R00342 (mdh), as in step 10 of module M00009.

[Threonine biosynthesis, aspartate => homoserine => threonine (module M00018, complete in this genome)]
(1) L-Aspartate <=> 4-Phospho-L-aspartate. Reaction R00480 (ask), as in step 1 of module M00016.
(2) 4-Phospho-L-aspartate <=> L-Aspartate 4-semialdehyde. Reaction R02291 (asd2), as in step 2 of module M00016.
(3) L-Aspartate 4-semialdehyde <=> L-Homoserine. L-Homoserine + NAD+ <=> L-Aspartate 4-semialdehyde + NADH + H+ (R01773, EC 1.1.1.3). Catalysed by homoserine dehydrogenase: hom (A6F65_00303). Alternatively: L-Homoserine + NADP+ <=> L-Aspartate 4-semialdehyde + NADPH + H+ (R01775, EC 1.1.1.3). Catalysed by homoserine dehydrogenase: hom.
(4) L-Homoserine <=> O-Phospho-L-homoserine. ATP + L-Homoserine <=> ADP + O-Phospho-L-homoserine (R01771, EC 2.7.1.39). Catalysed by homoserine kinase type II: thrB (A6F65_02309).
(5) O-Phospho-L-homoserine <=> L-Threonine. O-Phospho-L-homoserine + H2O <=> L-Threonine + Orthophosphate (R01466, EC 4.2.3.1). Catalysed by threonine synthase: thrC (A6F65_01109).

[Lycopene biosynthesis, geranylgeranyl-PP => lycopene (module M00097, complete in this genome)]
(1) Geranylgeranyl diphosphate <=> Prephytoene diphosphate. 2 Geranylgeranyl diphosphate <=> Diphosphate + Prephytoene diphosphate (R02065, EC 2.5.1.32). Catalysed by 15-cis-phytoene synthase: crtB (A6F65_00929).
(2) Prephytoene diphosphate <=> 15-cis-Phytoene. Prephytoene diphosphate <=> Diphosphate + 15-cis-Phytoene (R04218, EC 2.5.1.32). Catalysed by 15-cis-phytoene synthase: crtB.
(3) 15-cis-Phytoene <=> 15,9'-dicis-Phytofluene. Reaction R09653. No gene is listed for this step.
(4) 15,9'-dicis-Phytofluene <=> 9,15,9'-tricis-zeta-Carotene. Reaction R09654. No gene is listed for this step.
(5) 9,15,9'-tricis-zeta-Carotene <=> 9,9'-dicis-zeta-Carotene. Reaction R09655. No gene is listed for this step.
(6) 9,9'-dicis-zeta-Carotene <=> 7,9,9'-tricis-Neurosporene. Reaction R09656. No gene is listed for this step.
(7) 7,9,9'-tricis-Neurosporene <=> 7,9,7',9'-tetracis-Lycopene. Reaction R09658. No gene is listed for this step.
(8) 7,9,7',9'-tetracis-Lycopene <=> Lycopene. Reaction R07512. No gene is listed for this step.
(9) From the product of step 2: 15-cis-Phytoene <=> all-trans-Phytofluene. 15-cis-Phytoene + Acceptor <=> all-trans-Phytofluene + Reduced acceptor (R09692, EC 1.3.99.28, 1.3.99.29, 1.3.99.31). Catalysed by phytoene desaturase: crtI (A6F65_00931).
(10) all-trans-Phytofluene <=> all-trans-zeta-Carotene. all-trans-Phytofluene + Acceptor <=> all-trans-zeta-Carotene + Reduced acceptor (R04787, EC 1.3.99.28, 1.3.99.29, 1.3.99.31). Catalysed by phytoene desaturase: crtI.
(11) all-trans-zeta-Carotene <=> all-trans-Neurosporene. all-trans-zeta-Carotene + Reduced acceptor + Oxygen <=> all-trans-Neurosporene + 2 H2O + Acceptor (R04798, EC 1.3.99.26, 1.3.99.28, 1.3.99.31). Catalysed by phytoene desaturase: crtI.
(12) all-trans-Neurosporene <=> Lycopene. all-trans-Neurosporene + Reduced acceptor + Oxygen <=> Lycopene + Acceptor + 2 H2O (R04800, EC 1.3.99.26, 1.3.99.31). Catalysed by phytoene desaturase: crtI.

[Pyrimidine deoxyribonucleotide biosynthesis, UDP => dTTP (module M00938, complete in this genome)]
(1) UDP <=> dUDP. Reaction R02018 (nrdZ, nrdB), as in step 7 of module M00053.
(2) dUDP <=> dUTP. Reaction R02331 (ndk), as in step 8 of module M00053.
(3) dUTP <=> dUMP. dUTP + H2O <=> dUMP + Diphosphate (R02100, EC 3.6.1.23). Catalysed by dUTP diphosphatase: dut (A6F65_02555).
(4) dUMP <=> dTMP. dUMP + 5,10-Methylenetetrahydrofolate <=> Dihydrofolate + dTMP (R02101, EC 2.1.1.45). Catalysed by thymidylate synthase: thyA (A6F65_01537).
(5) dTMP <=> dTDP. ATP + dTMP <=> ADP + dTDP (R02094, EC 2.7.4.9). Catalysed by dTMP kinase: tmk (A6F65_01670).
(6) dTDP <=> dTTP. ATP + dTDP <=> ADP + dTTP (R02093, EC 2.7.4.6). Catalysed by nucleoside-diphosphate kinase: ndk.

[Guanine ribonucleotide biosynthesis, IMP => GDP,GTP (module M00050, complete in this genome)]
(1) IMP <=> Xanthosine 5'-phosphate. IMP + NAD+ + H2O <=> Xanthosine 5'-phosphate + NADH + H+ (R01130, EC 1.1.1.205). Catalysed by IMP dehydrogenase: guaB_2 (A6F65_01519).
(2) Xanthosine 5'-phosphate <=> GMP. ATP + Xanthosine 5'-phosphate + Ammonia <=> AMP + Diphosphate + GMP (R01230, EC 6.3.5.2). Catalysed by GMP synthase (glutamine-hydrolysing): guaA (A6F65_00659). Alternatively: ATP + Xanthosine 5'-phosphate + L-Glutamine + H2O <=> AMP + Diphosphate + GMP + L-Glutamate (R01231, EC 6.3.5.2). Catalysed by GMP synthase (glutamine-hydrolysing): guaA.
(3) GMP <=> GDP. ATP + GMP <=> ADP + GDP (R00332, EC 2.7.4.8). Catalysed by guanylate kinase: gmk (A6F65_00979).
(4) GDP <=> GTP. ATP + GDP <=> ADP + GTP (R00330, EC 2.7.4.6). Catalysed by nucleoside-diphosphate kinase: ndk.

[Pyrimidine ribonucleotide biosynthesis, UMP => UDP/UTP,CDP/CTP (module M00052, complete in this genome)]
(1) UMP <=> UDP. ATP + UMP <=> ADP + UDP (R00158, EC 2.7.4.22). Catalysed by uridylate kinase: pyrH (A6F65_01970).
(2) UDP <=> UTP. ATP + UDP <=> ADP + UTP (R00156, EC 2.7.4.6). Catalysed by nucleoside-diphosphate kinase: ndk.
(3) UTP <=> CTP. ATP + UTP + Ammonia <=> ADP + Orthophosphate + CTP (R00571, EC 6.3.4.2). Catalysed by CTP synthase: pyrG (A6F65_01765). Alternatively: ATP + UTP + L-Glutamine + H2O <=> ADP + Orthophosphate + CTP + L-Glutamate (R00573, EC 6.3.4.2). Catalysed by CTP synthase: pyrG.
(4) CTP <=> CDP. ATP + CDP <=> ADP + CTP (R00570, EC 2.7.4.6). Catalysed by nucleoside-diphosphate kinase: ndk.

[NAD biosynthesis, aspartate => quinolinate => NAD (module M00115, complete in this genome)]
(1) L-Aspartate <=> Iminoaspartate. L-Aspartate + Oxygen <=> Iminoaspartate + Hydrogen peroxide (R00481, EC 1.4.3.16). Catalysed by L-aspartate oxidase: nadB (A6F65_00672).
(2) Iminoaspartate <=> Quinolinate. Quinolinate + 2 H2O + Orthophosphate <=> Iminoaspartate + Glycerone phosphate (R04292, EC 2.5.1.72). Catalysed by quinolinate synthase: nadA (A6F65_02462).
(3) Quinolinate <=> Nicotinate D-ribonucleotide. Nicotinate D-ribonucleotide + Diphosphate + CO2 <=> Quinolinate + 5-Phospho-alpha-D-ribose 1-diphosphate (R03348, EC 2.4.2.19). Catalysed by nicotinate-nucleotide pyrophosphorylase (carboxylating): nadC (A6F65_00492).
(4) Nicotinate D-ribonucleotide <=> Deamino-NAD+. ATP + Nicotinate D-ribonucleotide <=> Diphosphate + Deamino-NAD+ (R03005, EC 2.7.7.18). Catalysed by nicotinate-nucleotide adenylyltransferase: nadD (A6F65_00385).
(5) Deamino-NAD+ <=> NAD+. ATP + Deamino-NAD+ + L-Glutamine + H2O <=> AMP + Diphosphate + NAD+ + L-Glutamate (R00257, EC 6.3.5.1). Catalysed by NAD+ synthase (glutamine-hydrolysing): nadE (A6F65_01377).

[Pentose phosphate pathway, non-oxidative phase, fructose-6P => ribose-5P (module M00007, complete in this genome)]
(1) D-Fructose 6-phosphate + D-Glyceraldehyde 3-phosphate <=> D-Erythrose 4-phosphate + D-Xylulose 5-phosphate (R01067, EC 2.2.1.1). Catalysed by transketolase: tktA (A6F65_01547).
(2) D-Erythrose 4-phosphate + D-Fructose 6-phosphate <=> Sedoheptulose 7-phosphate + D-Glyceraldehyde 3-phosphate. Sedoheptulose 7-phosphate + D-Glyceraldehyde 3-phosphate <=> D-Erythrose 4-phosphate + D-Fructose 6-phosphate (R08575, EC 2.2.1.2). Catalysed by transaldolase: tal (A6F65_02434).
(3) Sedoheptulose 7-phosphate + D-Glyceraldehyde 3-phosphate <=> D-Ribose 5-phosphate + D-Xylulose 5-phosphate (R01641, EC 2.2.1.1). Catalysed by transketolase: tktA.
(4) D-Xylulose 5-phosphate <=> D-Ribulose 5-phosphate. D-Ribulose 5-phosphate <=> D-Xylulose 5-phosphate (R01529, EC 5.1.3.1). Catalysed by ribulose-phosphate 3-epimerase: rpe (A6F65_00532).
(5) D-Ribulose 5-phosphate <=> D-Ribose 5-phosphate. D-Ribose 5-phosphate <=> D-Ribulose 5-phosphate (R01056, EC 5.3.1.6). Catalysed by ribose 5-phosphate isomerase B: rpiB (A6F65_01620).

[Coenzyme A biosynthesis, pantothenate => CoA (module M00120, complete in this genome)]
(1) Pantothenate <=> D-4'-Phosphopantothenate. ATP + Pantothenate <=> ADP + D-4'-Phosphopantothenate (R03018, EC 2.7.1.33). Catalysed by type III pantothenate kinase: coaX (A6F65_01791).
(2) D-4'-Phosphopantothenate <=> (R)-4'-Phosphopantothenoyl-L-cysteine. CTP + D-4'-Phosphopantothenate + L-Cysteine <=> CMP + Diphosphate + (R)-4'-Phosphopantothenoyl-L-cysteine (R04231, EC 6.3.2.5). Catalysed by phosphopantothenoylcysteine decarboxylase / phosphopantothenate---cysteine ligase: coaBC (A6F65_02556).
(3) (R)-4'-Phosphopantothenoyl-L-cysteine <=> Pantetheine 4'-phosphate. (R)-4'-Phosphopantothenoyl-L-cysteine <=> Pantetheine 4'-phosphate + CO2 (R03269, EC 4.1.1.36). Catalysed by phosphopantothenoylcysteine decarboxylase / phosphopantothenate---cysteine ligase: coaBC.
(4) Pantetheine 4'-phosphate <=> Dephospho-CoA. ATP + Pantetheine 4'-phosphate <=> Diphosphate + Dephospho-CoA (R03035, EC 2.7.7.3). Catalysed by pantetheine-phosphate adenylyltransferase: coaD (A6F65_01604).
(5) Dephospho-CoA <=> CoA. ATP + Dephospho-CoA <=> ADP + CoA (R00130, EC 2.7.1.24). Catalysed by dephospho-CoA kinase: coaE (A6F65_00434).

[Molybdenum cofactor biosynthesis, GTP => molybdenum cofactor (module M00880, complete in this genome)]
(1) GTP <=> (8S)-3',8-Cyclo-7,8-dihydroguanosine 5'-triphosphate. GTP + S-Adenosyl-L-methionine + Reduced acceptor <=> (8S)-3',8-Cyclo-7,8-dihydroguanosine 5'-triphosphate + 5'-Deoxyadenosine + L-Methionine + Acceptor (R09394, EC 4.1.99.22). Catalysed by GTP 3',8-cyclase: moaA (A6F65_01113).
(2) (8S)-3',8-Cyclo-7,8-dihydroguanosine 5'-triphosphate <=> Precursor Z. (8S)-3',8-Cyclo-7,8-dihydroguanosine 5'-triphosphate + H2O <=> Precursor Z + Diphosphate (R11372, EC 4.6.1.17). Catalysed by cyclic pyranopterin monophosphate synthase: moaC (A6F65_01777).
(3) Precursor Z <=> Molybdopterin. Precursor Z + 2 Thiocarboxy-[sulfur-carrier protein] <=> Molybdopterin + 2 Sulfur-carrier protein (R09395, EC 2.8.1.12). Catalysed by molybdopterin synthase catalytic subunit: moaE (A6F65_01115).
(4) Molybdopterin <=> Adenylated molybdopterin. ATP + Molybdopterin <=> Diphosphate + Adenylated molybdopterin (R09726, EC 2.7.7.75). Catalysed by molybdopterin adenylyltransferase: moaB (A6F65_01860).
(5) Adenylated molybdopterin <=> Molybdoenzyme molybdenum cofactor. Adenylated molybdopterin + Molybdate <=> Molybdoenzyme molybdenum cofactor + AMP + H2O (R09735, EC 2.10.1.1). Catalysed by molybdopterin molybdotransferase: moeA (A6F65_01778).

[Adenine ribonucleotide biosynthesis, IMP => ADP,ATP (module M00049, complete in this genome)]
(1) IMP <=> N6-(1,2-Dicarboxyethyl)-AMP. GTP + IMP + L-Aspartate <=> GDP + Orthophosphate + N6-(1,2-Dicarboxyethyl)-AMP (R01135, EC 6.3.4.4). Catalysed by adenylosuccinate synthase: purA (A6F65_01080).
(2) N6-(1,2-Dicarboxyethyl)-AMP <=> AMP. N6-(1,2-Dicarboxyethyl)-AMP <=> Fumarate + AMP (R01083, EC 4.3.2.2). Catalysed by adenylosuccinate lyase: purB.
(3) AMP <=> ADP. ATP + AMP <=> 2 ADP (R00127, EC 2.7.4.3). Catalysed by adenylate kinase: adk (A6F65_01330).
(4) ADP <=> ATP. ATP + NDP <=> ADP + Nucleoside triphosphate (R00331, EC 2.7.4.6). Catalysed by nucleoside-diphosphate kinase: ndk.

[C1-unit interconversion, prokaryotes (module M00140, complete in this genome)]
(1) Tetrahydrofolate <=> 5,10-Methylenetetrahydrofolate. 5,10-Methylenetetrahydrofolate + Glycine + H2O <=> Tetrahydrofolate + L-Serine (R00945, EC 2.1.2.1). Catalysed by glycine hydroxymethyltransferase: glyA1 (A6F65_01619).
(2) 5,10-Methylenetetrahydrofolate <=> 5,10-Methenyltetrahydrofolate. 5,10-Methylenetetrahydrofolate + NADP+ <=> 5,10-Methenyltetrahydrofolate + NADPH (R01220, EC 1.5.1.5). Catalysed by methylenetetrahydrofolate dehydrogenase (NADP+) / methenyltetrahydrofolate cyclohydrolase: folD_1 (A6F65_00141), folD_2 (A6F65_00699).
(3) 5,10-Methenyltetrahydrofolate <=> 10-Formyltetrahydrofolate. 5,10-Methenyltetrahydrofolate + H2O <=> 10-Formyltetrahydrofolate + H+ (R01655, EC 3.5.4.9). Catalysed by methylenetetrahydrofolate dehydrogenase (NADP+) / methenyltetrahydrofolate cyclohydrolase: folD_1, folD_2.
(4) 10-Formyltetrahydrofolate <=> Tetrahydrofolate. Tetrahydrofolate + Formate + ATP <=> ADP + Orthophosphate + 10-Formyltetrahydrofolate (R00943, EC 6.3.4.3). Catalysed by formate--tetrahydrofolate ligase: fhs (A6F65_00117).

[Entner-Doudoroff pathway, glucose-6P => glyceraldehyde-3P + pyruvate (module M00008, complete in this genome)]
(1) beta-D-Glucose 6-phosphate <=> D-Glucono-1,5-lactone 6-phosphate. beta-D-Glucose 6-phosphate + NADP+ <=> D-Glucono-1,5-lactone 6-phosphate + NADPH + H+ (R02736, EC 1.1.1.363, 1.1.1.49). Catalysed by glucose-6-phosphate 1-dehydrogenase: zwf (A6F65_02446).
(2) D-Glucono-1,5-lactone 6-phosphate <=> 6-Phospho-D-gluconate. D-Glucono-1,5-lactone 6-phosphate + H2O <=> 6-Phospho-D-gluconate (R02035, EC 3.1.1.31). Catalysed by 6-phosphogluconolactonase: pgl (A6F65_00923).
(3) 6-Phospho-D-gluconate <=> 2-Dehydro-3-deoxy-6-phospho-D-gluconate. 6-Phospho-D-gluconate <=> 2-Dehydro-3-deoxy-6-phospho-D-gluconate + H2O (R02036, EC 4.2.1.12). Catalysed by phosphogluconate dehydratase: edd (A6F65_02447).
(4) 2-Dehydro-3-deoxy-6-phospho-D-gluconate <=> D-Glyceraldehyde 3-phosphate + Pyruvate (R05605, EC 4.1.2.14). Catalysed by 2-dehydro-3-deoxyphosphogluconate aldolase / (4S)-4-hydroxy-2-oxoglutarate aldolase: eda (A6F65_02449).

[Glycine cleavage system (module M00621, complete in this genome)]
(1) Glycine + Lipoylprotein <=> [Protein]-S8-aminomethyldihydrolipoyllysine + CO2 (R03425, EC 1.4.4.2). Catalysed by glycine cleavage system P protein (glycine dehydrogenase) subunit 1: gcvPA (A6F65_00317); glycine cleavage system P protein (glycine dehydrogenase) subunit 2: gcvPB (A6F65_00316).
(2) [Protein]-S8-aminomethyldihydrolipoyllysine + Tetrahydrofolate <=> Dihydrolipoylprotein + 5,10-Methylenetetrahydrofolate + Ammonia (R04125, EC 2.1.2.10). Catalysed by glycine cleavage system T protein (aminomethyltransferase): gcvT_3 (A6F65_00319).
(3) Dihydrolipoylprotein <=> Lipoylprotein. Dihydrolipoylprotein + NAD+ <=> Lipoylprotein + NADH + H+ (R03815, EC 1.8.1.4). Catalysed by dihydrolipoyl dehydrogenase: lpd3, lpd.
(4) From the substrate of step 2: Glycine + Tetrahydrofolate <=> Ammonia + 5,10-Methylenetetrahydrofolate. Glycine + Tetrahydrofolate + NAD+ <=> 5,10-Methylenetetrahydrofolate + Ammonia + CO2 + NADH + H+ (R01221, EC 1.4.1.27). Catalysed by glycine cleavage system P protein (glycine dehydrogenase) subunit 1: gcvPA; glycine cleavage system P protein (glycine dehydrogenase) subunit 2: gcvPB; dihydrolipoyl dehydrogenase: lpd3, lpd; glycine cleavage system T protein (aminomethyltransferase): gcvT_3; glycine cleavage system H protein: gcvH (A6F65_00318).

[Leucine biosynthesis, 2-oxoisovalerate => 2-oxoisocaproate (module M00432, complete in this genome)]
(1) 3-Methyl-2-oxobutanoic acid + Acetyl-CoA <=> alpha-Isopropylmalate. alpha-Isopropylmalate + CoA <=> Acetyl-CoA + 3-Methyl-2-oxobutanoic acid + H2O (R01213, EC 2.3.3.13). Catalysed by 2-isopropylmalate synthase: leuA (A6F65_01590).
(2) alpha-Isopropylmalate => (2R,3S)-3-Isopropylmalate. alpha-Isopropylmalate <=> 2-Isopropylmaleate + H2O (R03968, EC 4.2.1.33). Catalysed by 3-isopropylmalate/(R)-2-methylmalate dehydratase large subunit: leuC_1 (A6F65_00062), leuC_2 (A6F65_02218); 3-isopropylmalate/(R)-2-methylmalate dehydratase small subunit: leuD_1 (A6F65_00063), leuD_2 (A6F65_02216). Then: (2R,3S)-3-Isopropylmalate <=> 2-Isopropylmaleate + H2O (R04001, EC 4.2.1.33). Catalysed by 3-isopropylmalate/(R)-2-methylmalate dehydratase large subunit: leuC_1, leuC_2; 3-isopropylmalate/(R)-2-methylmalate dehydratase small subunit: leuD_1, leuD_2.
(3) (2R,3S)-3-Isopropylmalate <=> 4-Methyl-2-oxopentanoate. (2R,3S)-3-Isopropylmalate + NAD+ <=> (2S)-2-Isopropyl-3-oxosuccinate + NADH + H+ (R04426, EC 1.1.1.85). Catalysed by 3-isopropylmalate dehydrogenase: leuB (A6F65_01284). Then: 4-Methyl-2-oxopentanoate + CO2 <=> (2S)-2-Isopropyl-3-oxosuccinate (R01652). Non-enzymatic.

[Fatty acid biosynthesis, initiation (module M00082, complete in this genome)]
(1) Acetyl-CoA <=> Malonyl-CoA. ATP + Acetyl-CoA + HCO3- <=> ADP + Orthophosphate + Malonyl-CoA (R00742, EC 6.4.1.2). Catalysed by acetyl-CoA carboxylase, biotin carboxylase subunit: accC (A6F65_02011); acetyl-CoA carboxylase carboxyl transferase subunit alpha: accA (A6F65_01902); acetyl-CoA carboxylase carboxyl transferase subunit beta: accD (A6F65_01426); acetyl-CoA carboxylase biotin carboxyl carrier protein: accB (A6F65_02010).
(2) Malonyl-CoA <=> Malonyl-[acyl-carrier protein]. Malonyl-CoA + Acyl-carrier protein <=> CoA + Malonyl-[acyl-carrier protein] (R01626, EC 2.3.1.39). Catalysed by [acyl-carrier-protein] S-malonyltransferase: fabD (A6F65_01481).
(3) From the substrate of step 1: Acetyl-CoA <=> Acetyl-[acyl-carrier protein]. Reaction R01624. No gene is listed for this step.
(4) Acetyl-[acyl-carrier protein] + Malonyl-[acyl-carrier protein] <=> Acetoacetyl-[acp]. Reaction R04355 (fabF), as in step 1 of module M00083.
* Alternative to steps 3-4: Acetyl-CoA + Malonyl-[acyl-carrier protein] <=> Acetoacetyl-[acp]. Acetyl-CoA + Malonyl-[acyl-carrier protein] <=> Acetoacetyl-[acp] + CoA + CO2 (R10707, EC 2.3.1.180). Catalysed by 3-oxoacyl-[acyl-carrier-protein] synthase III: fabH (A6F65_02036).

[dTDP-L-Rha biosynthesis, Glc-1P => dTDP-L-Rha (module M00793, complete in this genome)]
(1) D-Glucose 1-phosphate <=> dTDP-glucose. dTTP + D-Glucose 1-phosphate <=> Diphosphate + dTDP-glucose (R02328, EC 2.7.7.24). Catalysed by glucose-1-phosphate thymidylyltransferase: rmlA1 (A6F65_00841).
(2) dTDP-glucose <=> dTDP-4-oxo-6-deoxy-D-glucose. dTDP-glucose <=> dTDP-4-oxo-6-deoxy-D-glucose + H2O (R06513, EC 4.2.1.46). Catalysed by dTDP-glucose 4,6-dehydratase: rffG (A6F65_00838).
(3) dTDP-4-oxo-6-deoxy-D-glucose <=> dTDP-4-dehydro-beta-L-rhamnose (R06514, EC 5.1.3.13). Catalysed by dTDP-4-dehydrorhamnose 3,5-epimerase: rfbC (A6F65_00840).
(4) dTDP-4-dehydro-beta-L-rhamnose <=> dTDP-L-rhamnose. dTDP-L-rhamnose + NADP+ <=> dTDP-4-dehydro-beta-L-rhamnose + NADPH + H+ (R02777, EC 1.1.1.133). Catalysed by dTDP-4-dehydrorhamnose reductase: rmlD (A6F65_00839).

[Lipoic acid biosynthesis, plants and bacteria, octanoyl-ACP => dihydrolipoyl-E2/H (module M00881, complete in this genome)]
(1) Octanoyl-[acp] <=> [Lipoyl-carrier protein E2]-N6-octanoyl-L-lysine. Octanoyl-[acp] + Lipoyl-carrier protein E2 <=> [Lipoyl-carrier protein E2]-N6-octanoyl-L-lysine + Acyl-carrier protein (R12427, EC 2.3.1.181). Catalysed by lipoyl(octanoyl) transferase: lipB (A6F65_02472).
(2) [Lipoyl-carrier protein E2]-N6-octanoyl-L-lysine <=> Enzyme N6-(dihydrolipoyl)lysine. [Lipoyl-carrier protein E2]-N6-octanoyl-L-lysine + [Fe-S] cluster scaffold protein carrying a [4Fe-4S]2+ cluster + 2 S-Adenosyl-L-methionine + 2 Reduced [2Fe-2S] ferredoxin + 8 H+ <=> Enzyme N6-(dihydrolipoyl)lysine + [Fe-S] cluster scaffold protein + 2 Hydrogen sulfide + 4 Fe2+ + 2 L-Methionine + 2 5'-Deoxyadenosine + 2 Oxidized [2Fe-2S] ferredoxin (R12423, EC 2.8.1.8). Catalysed by lipoyl synthase: lipA (A6F65_01651).
(3) From the substrate of step 1: Octanoyl-[acp] <=> [Glycine cleavage system H]-N6-octanoyl-L-lysine. Octanoyl-[acp] + Glycine cleavage system H <=> [Glycine cleavage system H]-N6-octanoyl-L-lysine + Acyl-carrier protein (R12428, EC 2.3.1.181). Catalysed by lipoyl(octanoyl) transferase: lipB.
